Terpenoid backbone biosynthesis in Lacticaseibacillus casei
Subsystem of Lactobacillus casei A2-362 (Tjmoutinho/Lactobacillus), a genome-scale metabolic model of Lacticaseibacillus casei. It holds 9 reactions and 10 genes.
The model file names no subsystems; reactions are grouped by the subsystem or pathway that their identifiers have in BiGG, VMH, KEGG or MetaCyc, so a group may be only a fragment of its pathway.

- ATP + Mevalonic acid <=> ADP + H+ + 5-phosphomevalonate in the cytosol. ATP:(R)-mevalonate 5-phosphotransferase (EC 2.7.1.36), encoded by 1051653_._4_._peg_._289.
- ATP + H+ + 5-phosphomevalonate <=> ADP + 5-diphosphomevalonate in the cytosol. ATP:(R)-5-phosphomevalonate phosphotransferase (EC 2.7.4.2), encoded by 1051653_._4_._peg_._2551.
- ATP + 5-diphosphomevalonate => ADP + Phosphate + CO2 + Isopentenyldiphosphate in the cytosol. ATP:(R)-5-diphosphomevalonate carboxy-lyase (adding ATP; isopentenyl-diphosphate-forming) (EC 4.1.1.33), encoded by 1051653_._4_._peg_._288.
- Isopentenyldiphosphate + Farnesyldiphosphate => PPi + H+ + Geranylgeranyl diphosphate in the cytosol. trans,trans-Farnesyl-diphosphate:isopentenyl-diphosphate farnesyltranstransferase (EC 2.5.1.29), encoded by (1051653_._4_._peg_._1125 or 1051653_._4_._peg_._3226) or 1051653_._4_._peg_._1124.
- Isopentenyldiphosphate <=> DMAPP in the cytosol. Isopentenyl-diphosphate delta3-delta2-isomerase (EC 5.3.3.2), encoded by 1051653_._4_._peg_._287.
- Isopentenyldiphosphate + DMAPP => PPi + H+ + Geranyldiphosphate in the cytosol. Dimethylallyl-diphosphate:isopentenyl-diphosphate (EC 2.5.1.1), encoded by 1051653_._4_._peg_._3070.
- Isopentenyldiphosphate + Geranyldiphosphate => PPi + H+ + Farnesyldiphosphate in the cytosol. Geranyl-diphosphate:isopentenyl-diphosphate geranyltrans-transferase (EC 2.5.1.10), encoded by 1051653_._4_._peg_._3070 or 1051653_._4_._peg_._3070.
- 8 Isopentenyldiphosphate + Farnesyldiphosphate <=> 8 PPi + 8 H+ + Bactoprenyl diphosphate in the cytosol. Undecaprenyl diphosphate synthase (EC 2.5.1.31), encoded by 1051653_._4_._peg_._1022.
- 2 NAD + CoA + Mevalonic acid <=> 2 NADH + 2 H+ + HMG-CoA in the cytosol. (R)-Mevalonate:NAD+ oxidoreductase (CoA-acetylating) (EC 1.1.1.88), encoded by 1051653_._4_._peg_._2237.

Genes: 1051653_._4_._peg_._1125, 1051653_._4_._peg_._3226, 1051653_._4_._peg_._1124, 1051653_._4_._peg_._287, 1051653_._4_._peg_._288, 1051653_._4_._peg_._289, 1051653_._4_._peg_._2237, 1051653_._4_._peg_._3070, 1051653_._4_._peg_._2551, 1051653_._4_._peg_._1022